A KEGG organism pathway
Organism: Altererythrobacter sp. BO-6 (Prokaryotes > Bacteria > Alphaproteobacteria > Altererythrobacter)
The steps and any description are KEGG's general ones. This genome's genes are matched to them by orthology.

Reactions:
  L-Methionine => S-Adenosyl-L-methionine. Orthophosphate + Diphosphate + S-Adenosyl-L-methionine <=> ATP + L-Methionine + H2O (R00177, EC 2.5.1.6). Catalysed by S-adenosylmethionine synthetase: G6N82_10030.
  3-Dehydroshikimate => 3,5-Dehydroshikimate. 3-Dehydroshikimate + NADP+ <=> 3,5-Dehydroshikimate + NADPH + H+ (R12885, EC 1.1.1.25). Catalysed by shikimate dehydrogenase: G6N82_08640.

This pathway is Biosynthesis of various plant secondary metabolites - Altererythrobacter sp. BO-6.
KEGG pathway alh00999
Class: Metabolism > Biosynthesis of other secondary metabolites
